Fructose and mannose metabolism in Neisseria sicca
Subsystem of 490.259 (emmamglass/ProbioticsAndWomensHealth), a genome-scale metabolic model of Neisseria sicca. It holds 9 reactions and 10 genes.
The model file names no subsystems; reactions are grouped by the subsystem or pathway that their identifiers have in BiGG, VMH, KEGG or MetaCyc, so a group may be only a fragment of its pathway.
The model names genes by KEGG entries, such as nmj:NM96_10620. These are probably homologs, not this organism's own genes.

- D-Allose 6-phosphate ⇌ Allulose 6-phosphate in the cytosol. D-Allose-6-Phosphate Aldose-Ketose-Isomerase (EC 5.3.1.-), encoded by nmj:NM96_10620 or dfg:B0537_15720.
- Levan + H2O ⇌ D-Fructose in the cytosol. beta-D-Fructan fructohydrolase (EC 3.2.1.80), encoded by marf:CJ739_2575.
- Protein N-pros-phosphohistidine + D-Fructose ⇌ D-fructose-1-phosphate + Protein histidine in the cytosol. Protein-N(pai)-phosphohistidine:sugar N(pai)-phosphotransferase (EC 2.7.1.69), encoded by cpo:COPRO5265_0217.
- D-fructose-1-phosphate ⇌ Glycerone-phosphate + D-Glyceraldehyde in the cytosol. D-Fructose 1-phosphate D-glyceraldehyde-3-phosphate-lyase (EC 4.1.2.13), encoded by nsi:A6J88_02355.
- beta-D-Mannose + Protein N-pros-phosphohistidine ⇌ D-mannose-6-phosphate + Protein histidine in the cytosol. Protein-N(pai)-phosphohistidine:sugar N(pai)-phosphotransferase (EC 2.7.1.69), encoded by nsi:A6J88_00345.
- D-Mannose1-phosphate ⇌ D-mannose-6-phosphate in the cytosol. D-Mannose 6-phosphate 1,6-phosphomutase (EC 5.4.2.8), encoded by nmj:NM96_06210.
- D-Mannitol + Protein N-pros-phosphohistidine ⇌ 1-O-phosphonato-D-mannitol + Protein histidine in the cytosol. Protein-N(pai)-phosphohistidine:sugar N(pai)-phosphotransferase (EC 2.7.1.69), encoded by dat:HRM2_08670.
- ATP + D-Fructose ⇌ ADP + H+ + 6-O-phosphonato-beta-D-fructofuranose in the cytosol. ATP:D-fructose 6-phosphotransferase (EC 2.7.1.1, 2.7.1.4), encoded by nmj:NM96_07305.
- D-Mannose1-phosphate + GTP → GDP-mannose + PPi in the cytosol. Mannose-1-Phosphate Guanylyltransferase (EC 2.7.7.13), encoded by nio:NITINOP_3384.

Genes: nmj:NM96_10620, dfg:B0537_15720, marf:CJ739_2575, nio:NITINOP_3384, cpo:COPRO5265_0217, nmj:NM96_06210, nmj:NM96_07305, nsi:A6J88_00345, dat:HRM2_08670, nsi:A6J88_02355